AGORA2 Lachnospira nov ERR1203977: Vitamin B2 metabolism
Organism: Lachnospira nov ERR1203977
9 reactions and 9 genes.
Reactions are grouped by the subsystem they have in other AGORA2 strains.

1. 3,4-Dihydroxy-2-butanone-4-phosphate synthase, EC 4.1.99.12
   D-ribulose 5-phosphate(2-) -> 3,4-dihydroxy-2-butanone 4-phosphate + Formate + proton  (cytoplasm)
   Genes: ERR1203977.contigs.RAST.CDS.646 and ERR1203977.contigs.RAST.CDS.646

2. riboflavin synthase, EC 2.5.1.9
   4-(1-D-Ribitylamino)-5-aminouracil + 3,4-dihydroxy-2-butanone 4-phosphate -> 6,7-Dimethyl-8-(1-D-ribityl)lumazine + 2 Water + hydrogenphosphate  (cytoplasm)
   Genes: ERR1203977.contigs.RAST.CDS.647

3. riboflavin synthase, EC 2.5.1.9
   2 6,7-Dimethyl-8-(1-D-ribityl)lumazine -> 4-(1-D-Ribitylamino)-5-aminouracil + Riboflavin  (cytoplasm)
   Genes: ERR1203977.contigs.RAST.CDS.645

4. Riboflavin Kinase, EC 2.7.1.26
   ATP + Riboflavin -> ADP + FMN + proton  (cytoplasm)
   Genes: ERR1203977.contigs.RAST.CDS.1626 and ERR1203977.contigs.RAST.CDS.1626

5. FMN Adenylyltransferase, EC 2.7.7.2
   ATP + FMN + proton -> Flavin adenine dinucleotide oxidized + Diphosphate  (cytoplasm)
   Genes: ERR1203977.contigs.RAST.CDS.1626 and ERR1203977.contigs.RAST.CDS.1626

6. GTP cyclohydrolase II, EC 3.5.4.25
   GTP + 3 Water -> 2,5-Diamino-6-hydroxy-4-(5-phosphoribosylamino)-pyrimidine + Formate + 2 proton + Diphosphate  (cytoplasm)
   Genes: ERR1203977.contigs.RAST.CDS.646

7. diaminohydroxyphosphoribosylaminopyrimidine deaminase, EC 3.5.4.26
   2,5-Diamino-6-hydroxy-4-(5-phosphoribosylamino)-pyrimidine + Water + proton -> 5-Amino-6-(5-phosphoribosylamino)uracil + Ammonium  (cytoplasm)
   Genes: ERR1203977.contigs.RAST.CDS.644 and ERR1203977.contigs.RAST.CDS.644

8. 5-amino-6-(5-phosphoribosylamino)uracil reductase, EC 1.1.1.193
   5-Amino-6-(5-phosphoribosylamino)uracil + proton + Nicotinamide adenine dinucleotide phosphate - reduced -> 5-Amino-6-(5-phosphoribitylamino)uracil + Nicotinamide adenine dinucleotide phosphate  (cytoplasm)
   Genes: ERR1203977.contigs.RAST.CDS.644

9. GTP diphosphokinase, EC 2.7.6.5
   ATP + GTP -> AMP + Guanosine 3-diphosphate 5-triphosphate + proton  (cytoplasm)
   Genes: ERR1203977.contigs.RAST.CDS.2008 or ERR1203977.contigs.RAST.CDS.74 or ERR1203977.contigs.RAST.CDS.1762 or ERR1203977.contigs.RAST.CDS.629

Genes: ERR1203977.contigs.RAST.CDS.644, ERR1203977.contigs.RAST.CDS.646, ERR1203977.contigs.RAST.CDS.1626, ERR1203977.contigs.RAST.CDS.2008, ERR1203977.contigs.RAST.CDS.74, ERR1203977.contigs.RAST.CDS.1762, ERR1203977.contigs.RAST.CDS.629, ERR1203977.contigs.RAST.CDS.647, ERR1203977.contigs.RAST.CDS.645